Tyrosine, Tryptophan, and Phenylalanine Metabolism in Escherichia coli str. K-12 substr. MG1655
Subsystem of glycolateaerobicNH4 (SBRG/MetPath), a genome-scale metabolic model of Escherichia coli str. K-12 substr. MG1655. It holds 23 reactions and 24 genes.

1. 3-deoxy-D-arabino-heptulosonate 7-phosphate synthetase, EC 2.5.1.54
   D-Erythrose 4-phosphate + H2O + Phosphoenolpyruvate → 2-Dehydro-3-deoxy-D-arabino-heptonate 7-phosphate + Phosphate  (cytosol)
   Genes: aroF or aroG or aroH

2. 3-dehydroquinate synthase, EC 4.2.3.4
   2-Dehydro-3-deoxy-D-arabino-heptonate 7-phosphate → 3-Dehydroquinate + Phosphate  (cytosol)
   Genes: aroB

3. 3-dehydroquinate dehydratase, irreversible, EC 4.2.1.10
   3-Dehydroquinate → 3-Dehydroshikimate + H2O  (cytosol)
   Genes: aroD

4. Shikimate dehydrogenase, EC 1.1.1.25, 1.1.1.282
   3-Dehydroshikimate + H+ + NADPH ⇌ NADP+ + Shikimate  (cytosol)
   Genes: ydiB or aroE

5. Shikimate kinase, EC 2.7.1.71
   ATP + Shikimate → ADP + H+ + Shikimate 5-phosphate  (cytosol)
   Genes: aroK or aroL

6. 3-phosphoshikimate 1-carboxyvinyltransferase, EC 2.5.1.19
   Phosphoenolpyruvate + Shikimate 5-phosphate ⇌ 5-O-(1-Carboxyvinyl)-3-phosphoshikimate + Phosphate  (cytosol)
   Genes: aroA

7. Chorismate synthase, EC 4.2.3.5
   5-O-(1-Carboxyvinyl)-3-phosphoshikimate → Chorismate + Phosphate  (cytosol)
   Genes: aroC

8. Anthranilate synthase, EC 4.1.3.27
   Chorismate + L-Glutamine → Anthranilate + L-Glutamate + H+ + Pyruvate  (cytosol)
   Genes: trpD and trpE

9. Acetyl-CoA:anthranilate acetyltransferase
   Acetyl-CoA + Anthranilate → N-Acetylanthranilate + CoA  (cytosol)
   Genes: nhoA

10. Anthranilate phosphoribosyltransferase, EC 2.4.2.18
   Anthranilate + 5-Phospho-alpha-D-ribose 1-diphosphate → Diphosphate + N-(5-Phospho-D-ribosyl)anthranilate  (cytosol)
   Genes: trpD

11. Phosphoribosylanthranilate isomerase (irreversible), EC 5.3.1.24
   N-(5-Phospho-D-ribosyl)anthranilate → 1-(2-Carboxyphenylamino)-1-deoxy-D-ribulose 5-phosphate  (cytosol)
   Genes: trpC

12. Indole-3-glycerol-phosphate synthase, EC 4.1.1.48
   1-(2-Carboxyphenylamino)-1-deoxy-D-ribulose 5-phosphate + H+ → C'-(3-Indolyl)-glycerol 3-phosphate + CO2 + H2O  (cytosol)
   Genes: trpC

13. Tryptophan synthase (indoleglycerol phosphate), EC 4.2.1.20
   C'-(3-Indolyl)-glycerol 3-phosphate + L-Serine → Glyceraldehyde 3-phosphate + H2O + L-Tryptophan  (cytosol)
   Genes: trpA and trpB

14. Tryptophanase (L-tryptophan), EC 4.1.99.1
   H2O + L-Tryptophan ⇌ Indole + Ammonium + Pyruvate  (cytosol)
   Genes: tnaA

15. Tryptophan synthase (indole), EC 4.2.1.122, 4.2.1.20
   Indole + L-Serine → H2O + L-Tryptophan  (cytosol)
   Genes: trpA and trpB

16. Tryptophan synthase (indoleglycerol phosphate), EC 4.1.2.8, 4.2.1.20
   C'-(3-Indolyl)-glycerol 3-phosphate → Glyceraldehyde 3-phosphate + Indole  (cytosol)
   Genes: trpA and trpB

17. Phenylalanine transaminase, EC 2.6.1.1, 2.6.1.5, 2.6.1.57
   2-Oxoglutarate + L-Phenylalanine ⇌ L-Glutamate + Phenylpyruvate  (cytosol)
   Genes: tyrB or aspC or ilvE

18. Tyrosine transaminase, EC 2.6.1.1, 2.6.1.5, 2.6.1.57
   2-Oxoglutarate + L-Tyrosine ⇌ 3-(4-Hydroxyphenyl)pyruvate + L-Glutamate  (cytosol)
   Genes: tyrB or aspC

19. Chorismate mutase, EC 5.4.99.5
   Chorismate → Prephenate  (cytosol)
   Genes: pheA or tyrA

20. Prephenate dehydrogenase, EC 1.3.1.12
   NAD+ + Prephenate → 3-(4-Hydroxyphenyl)pyruvate + CO2 + NADH  (cytosol)
   Genes: tyrA

21. Prephenate dehydratase, EC 4.2.1.51, 4.2.1.91
   H+ + Prephenate → CO2 + H2O + Phenylpyruvate  (cytosol)
   Genes: pheA

22. Quinate dehydrogenase, EC 1.1.1.24, 1.1.1.282
   NAD+ + Quinate ⇌ 3-Dehydroquinate + 2 H+ + NADH  (cytosol)
   Genes: ydiB

23. Phospho-L-tyrosine phosphatase (periplasmic)
   H2O + Phosphotyrosine → Phosphate + L-Tyrosine  (periplasm)
   Genes: aphA